Path2Models BMID000000141110: Reactions with no subsystem (part 2 of 5)
Organism: Laribacter hongkongensis (strain HLHK9)
724 reactions and 503 genes.

reaction | equation | compartment | EC | gene rule | PMID
MNXR23879_i | H2O + a trans tetradec-2-enoyl-[acp] <=> an (3R)-3-hydroxymyristoyl-[acp] | intracellular | 4.2.1.59 | MetaCyc_GHO5_2310_MONOMER | -
MNXR64011_i | H(+) + a cis,cis-delta13,31-3-oxo-C50:2-[acp] + NADPH <=> a cis,cis-delta13,31-3-hydroxy C50:2-[acp] + NADP(+) | intracellular | 1.1.1.100 | MetaCyc_GHO5_1353_MONOMER or MetaCyc_GHO5_578_MONOMER or MetaCyc_GHO5_707_MONOMER | -
MNXR22990_i | H(+) + NADPH + a trans-2,trans-4-dienoyl-CoA <=> a trans-2-enoyl-CoA + NADP(+) | intracellular | 1.3.1.34 | MetaCyc_GHO5_49_MONOMER | -
MNXR20333_i | H2O + a trans-2-enoyl-CoA <=> a (3S)-3-hydroxyacyl-CoA | intracellular | 4.2.1.17, 4.2.1.74 | MetaCyc_GHO5_1017_MONOMER or MetaCyc_GHO5_66_MONOMER or MetaCyc_GHO5_218_MONOMER or MetaCyc_GHO5_219_MONOMER or MetaCyc_GHO5_801_MONOMER or MetaCyc_GHO5_810_MONOMER or MetaCyc_GHO5_1884_MONOMER | -
MNXR61444_i | H(+) + NADH(2-) + 3-oxo-fatty acyl-CoA(4-) <=> a (3S)-3-hydroxyacyl-CoA + NAD(+) | intracellular | 1.1.1.211, 1.1.1.35 | MetaCyc_GHO5_1636_MONOMER | -
MNXR20609_i | a (3R)-3-hydroxyacyl-CoA <=> a (3S)-3-hydroxyacyl-CoA | intracellular | 5.1.2.3 | MetaCyc_GHO5_1636_MONOMER | -
Dihydrolipoamide:NAD+ oxidoreductase | H(+) + NADH(2-) + lipoamide <=> (R)-dihydrolipoamide + NAD(+) | intracellular | 1.8.1.4 | MetaCyc_GHO5_131_MONOMER or MetaCyc_GHO5_1522_MONOMER or MetaCyc_GHO5_2448_MONOMER | -
MNXR55828_i | (R)-dihydrolipoamide + acetyl-CoA(4-) <=> CoA + S-acetyldihydrolipoamide | intracellular | 2.3.1.12 | MetaCyc_GHO5_132_MONOMER | -
MNXR24110_i | H(+) + NADH(2-) + a [pyruvate dehydrogenase E2 protein] N6-lipoyl-L-lysine <=> a [pyruvate dehydrogenase E2 protein] N6-dihydrolipoyl-L-lysine + NAD(+) | intracellular | 1.8.1.4 | MetaCyc_GHO5_131_MONOMER or MetaCyc_GHO5_1522_MONOMER or MetaCyc_GHO5_2448_MONOMER | -
MNXR24111_i | CoA + a [pyruvate dehydrogenase E2 protein] N6-S-acetyldihydrolipoyl-L-lysine <=> a [pyruvate dehydrogenase E2 protein] N6-dihydrolipoyl-L-lysine + acetyl-CoA(4-) | intracellular | 2.3.1.12 | MetaCyc_GHO5_132_MONOMER | -
MNXR61995_i | CoA + 3-oxo-fatty acyl-CoA(4-) <=> acetyl-CoA(4-) + a 2,3,4-saturated fatty acyl CoA | intracellular | 2.3.1.16 | MetaCyc_GHO5_1637_MONOMER | -
MNXR61858_i | diphosphate(3-) + AMP + a 2,3,4-saturated fatty acyl CoA <=> CoA + ATP + a 2,3,4-saturated fatty acid | intracellular | 6.2.1.3 | MetaCyc_GHO5_2170_MONOMER or MetaCyc_GHO5_723_MONOMER or MetaCyc_GHO5_1958_MONOMER | -
MNXR64144_i | H2O + fatty aldehyde + NAD(+) <=> 2 H(+) + NADH(2-) + a 2,3,4-saturated fatty acid | intracellular | 1.2.1.- | - | -
MNXR22917_i | H(+) + NADH(2-) + a [2-oxoglutarate dehydrogenase E2 protein] N6-lipoyl-L-lysine <=> a [2-oxoglutarate dehydrogenase E2 protein] N6-dihydrolipoyl-L-lysine + NAD(+) | intracellular | 1.8.1.4 | MetaCyc_GHO5_131_MONOMER or MetaCyc_GHO5_1522_MONOMER or MetaCyc_GHO5_2448_MONOMER | -
MNXR63852_i | H(+) + a [2-oxoglutarate dehydrogenase E2 protein] N6-dihydrolipoyl-L-lysine + succinyl-CoA <=> CoA + a [2-oxoglutarate dehydrogenase E2 protein] N6-S-succinyldihydrolipoyl-L-lysine | intracellular | 2.3.1.61 | MetaCyc_GHO5_2450_MONOMER | -
MNXR19607_i | 2 H(+) + a [2-oxoglutarate dehydrogenase E2 protein] N6-lipoyl-L-lysine + 2-oxoglutarate <=> a [2-oxoglutarate dehydrogenase E2 protein] N6-S-succinyldihydrolipoyl-L-lysine + CO(2) | intracellular | 1.2.4.2 | MetaCyc_GHO5_2451_MONOMER | -
MNXR22038_i | H(+) + a reduced hydrogenase 3 + CO(2) <=> an oxidized hydrogenase 3 + formate | intracellular | - | MetaCyc_GHO5_812_MONOMER or MetaCyc_GHO5_817_MONOMER | -
MNXR62576_i | 2 H(+) + a reduced hydrogenase 3 <=> an oxidized hydrogenase 3 + H2 | intracellular | - | MetaCyc_GHO5_1918_MONOMER | -
hydrogen:ferredoxin oxidoreductase | 2 H(+) + reduced ferredoxin <=> oxidized ferredoxin + H2 | intracellular | 1.12.7.2, 1.12.99.- | MetaCyc_GHO5_1918_MONOMER or MetaCyc_GHO5_2362_MONOMER | -
MNXR57132_i | H(+) + CO(2) + reduced ferredoxin <=> oxidized ferredoxin + H2O + carbon monoxide | intracellular | 1.2.7.4 | - | -
MNXR61977_i | 2 H(+) + 3 AH2 + heme b + 3 dioxygen <=> Fe(2+) + 3 H2O + biliverdin(2-) + carbon monoxide + 3 an oxidized electron acceptor | intracellular | 1.14.99.3 | MetaCyc_GHO5_2770_MONOMER | -
MNXR57577_i | 3 H(+) + 5'-deoxyadenosine + formate + L-methionine zwitterion + 4-amino-2-methyl-5-phosphonatomethylpyrimidine(2-) + carbon monoxide <=> S-adenosyl-L-methionine + 5-amino-1-(5-phosphonato-D-ribosyl)imidazol-3-ium | intracellular | 4.1.99.17 | MetaCyc_GHO5_2704_MONOMER | -
MNXR6043_i | S-adenosyl-L-homocysteine + precorrin-2(7-) <=> S-adenosyl-L-methionine + precorrin-1(8-) | intracellular | 2.1.1.107 | MetaCyc_GHO5_70_MONOMER or MetaCyc_GHO5_1838_MONOMER or MetaCyc_GHO5_3003_MONOMER | -
S-adenosyl-L-methionine:uroporphyrinogen-III C-methyltransferase | H(+) + S-adenosyl-L-homocysteine + precorrin-1(8-) <=> S-adenosyl-L-methionine + uroporphyrinogen III(8-) | intracellular | 2.1.1.107 | MetaCyc_GHO5_3188_MONOMER or MetaCyc_GHO5_70_MONOMER or MetaCyc_GHO5_1838_MONOMER or MetaCyc_GHO5_3003_MONOMER | -
MNXR5286_i | H(+) + 2 S-adenosyl-L-homocysteine + precorrin-2(7-) <=> 2 S-adenosyl-L-methionine + uroporphyrinogen III(8-) | intracellular | 2.1.1.107 | MetaCyc_GHO5_3188_MONOMER or MetaCyc_GHO5_70_MONOMER or MetaCyc_GHO5_1838_MONOMER or MetaCyc_GHO5_3003_MONOMER | -
MNXR62408_i | H(+) + 2-O-methylguanosine2251 in 23S rRNA + S-adenosyl-L-homocysteine <=> guanosine2251 in 23S rRNA + S-adenosyl-L-methionine | intracellular | 2.1.1.185 | MetaCyc_GHO5_643_MONOMER | -
MNXR24277_i | S-adenosyl-L-homocysteine + a methylated ribosomal protein L11 <=> S-adenosyl-L-methionine + a non-methylated ribosomal protein L11 | intracellular | - | MetaCyc_GHO5_609_MONOMER | -
MNXR24120_i | 2 H(+) + an epoxyqueuosine34 in tRNA + adenine + L-methionine zwitterion <=> a 7-aminomethyl-7-deazaguanosine34 in tRNA + S-adenosyl-L-methionine | intracellular | 2.4.99.17 | MetaCyc_GHO5_605_MONOMER | -
MNXR63854_i | 7-ammoniomethyl-7-deazaguanine + a guanine34 in tRNA <=> a 7-aminomethyl-7-deazaguanosine34 in tRNA + guanine | intracellular | 2.4.2.29 | MetaCyc_GHO5_2805_MONOMER | -
MNXR62085_i | H(+) + queuine + a guanine34 in tRNA <=> guanine + queuosine at position 34 of a tRNA | intracellular | 2.4.2.29 | MetaCyc_GHO5_2805_MONOMER | -
MNXR49556_i | an epoxyqueuosine34 in tRNA <=> queuosine at position 34 of a tRNA | intracellular | - | MetaCyc_GHO5_2540_MONOMER | -
MNXR24172_i | H2O + guanosine <=> aldehydo-D-ribose + guanine | intracellular | 3.2.2.1 | - | -
MNXR6175_i | H2O + uridine <=> uracil + aldehydo-D-ribose | intracellular | 3.2.2.3 | - | -
MNXR20082_i | H2O + adenosine <=> adenine + aldehydo-D-ribose | intracellular | 3.2.2.7 | - | -
MNXR5507_i | H2O + cytidine <=> aldehydo-D-ribose + cytosine | intracellular | 3.2.2.- | - | -
MNXR24255_i | beta-D-ribose <=> aldehydo-D-ribose | intracellular | - | - | -
MNXR22786_i | H(+) + ribose-1-arsenate + dihydrolipoate <=> lipoate + aldehydo-D-ribose + arsenite(1-) | intracellular | - | MetaCyc_GHO5_3035_MONOMER | -
MNXR62118_i | H(+) + ADP + D-ribose 5-phosphate <=> aldehydo-D-ribose + ATP | intracellular | 2.7.1.15 | MetaCyc_GHO5_1736_MONOMER | -
MNXR24028_i | H2O + arsenite(1-) + an oxidized glutaredoxin <=> a reduced glutaredoxin + arsenate(2-) | intracellular | 1.20.4.1 | MetaCyc_GHO5_3035_MONOMER or MetaCyc_GHO5_1959_MONOMER | -
MNXR24137_i | uracil + an AP(apurinic or apyrimidinic) site created by glycosylic bond cleavage <=> a DNA with uracil | intracellular | 3.2.2.27 | MetaCyc_GHO5_13_MONOMER or MetaCyc_GHO5_733_MONOMER | -
MNXR710_i | H(+) + S-adenosyl-L-homocysteine + menaquinol-8 <=> S-adenosyl-L-methionine + 2-demethylmenaquinol-8 | intracellular | 2.1.1.163 | MetaCyc_GHO5_603_MONOMER | -
MNXR57540_i | H(+) + S-adenosyl-L-homocysteine + N1-methylguanine37 in tRNA <=> guanine37 in tRNA + S-adenosyl-L-methionine | intracellular | 2.1.1.228 | MetaCyc_GHO5_372_MONOMER | -
MNXR49860_i | H(+) + S-adenosyl-L-homocysteine + 5'-deoxyadenosine + L-methionine zwitterion + an unsulfurated sulfur acceptor + 2-methylthio-N-6-isopentyl adenosine-37 tRNA <=> 2 S-adenosyl-L-methionine + N-6-isopentyl adenosine-37 tRNA + S-sulfanyl-[acceptor] | intracellular | 2.8.1.- | MetaCyc_GHO5_300_MONOMER | -
MNXR49618_i | an L-cysteine desulfurase + S-sulfanyl-[acceptor] <=> an [L-cysteine desulfurase]-S-sulfanyl-L-cysteine + a sulfur acceptor | intracellular | - | MetaCyc_GHO5_2921_MONOMER | -
MNXR24160_i | L-cysteine zwitterion + an L-cysteine desulfurase <=> L-alanine zwitterion + an [L-cysteine desulfurase]-S-sulfanyl-L-cysteine | intracellular | 2.8.1.7 | MetaCyc_GHO5_2921_MONOMER | -
MNXR22178_i | a carboxy-adenylated small subunit of molybdopterin synthase + an [L-cysteine desulfurase]-S-sulfanyl-L-cysteine <=> a thiocarboxylated small subunit of molybdopterin synthase + AMP + an L-cysteine desulfurase | intracellular | 2.8.1.11 | - | -
MNXR63500_i | 2 a small subunit of molybdopterin synthase + molybdopterin(3-) <=> 2 a thiocarboxylated small subunit of molybdopterin synthase + precursor Z + H2O | intracellular | 2.8.1.12 | MetaCyc_GHO5_40_MONOMER | -
MNXR9544_i | diphosphate(3-) + precursor Z <=> GTP | intracellular | 4.1.99.18 | MetaCyc_GHO5_3107_MONOMER | -
MNXR22265_i | AMP + an L-cysteine desulfurase + a thiocarboxy-adenylated-[ThiS-Protein] <=> an [L-cysteine desulfurase]-S-sulfanyl-L-cysteine + a carboxy-adenylated-[ThiS sulfur-carrier protein] | intracellular | - | - | -
MNXR24016_i | a ThiI sulfur-carrier protein + AMP + a thiocarboxy-adenylated-[ThiS-Protein] <=> a [ThiI sulfur-carrier protein]-S-sulfanylcysteine + a carboxy-adenylated-[ThiS sulfur-carrier protein] | intracellular | - | - | -
MNXR49832_i | L-cysteine zwitterion + a [ThiI sulfur-carrier protein]-L-cysteine <=> a [ThiI sulfur-carrier protein]-S-sulfanylcysteine + L-alanine zwitterion | intracellular | 2.8.1.7 | MetaCyc_GHO5_2921_MONOMER | -
MNXR62633_i | H(+) + L-cysteine zwitterion + a sulfur acceptor <=> L-alanine zwitterion + S-sulfanyl-[acceptor] | intracellular | 2.8.1.7 | MetaCyc_GHO5_2921_MONOMER | -
MNXR49040_i | H(+) + biotin + 2 5'-deoxyadenosine + 2 L-methionine zwitterion + an unsulfurated sulfur acceptor <=> dethiobiotin(1-) + 2 S-adenosyl-L-methionine + S-sulfanyl-[acceptor] | intracellular | 2.8.1.6 | MetaCyc_GHO5_98_MONOMER or MetaCyc_GHO5_2364_MONOMER | -
MNXR49698_i | S-adenosyl-L-homocysteine + a methylated methyl acceptor <=> S-adenosyl-L-methionine + a demethylated methyl acceptor | intracellular | 2.1.1.- | - | -
R02961 | H(+) + DNA-6-Methyl-Amino-Purines + S-adenosyl-L-homocysteine <=> DNA-Adenines + S-adenosyl-L-methionine | intracellular | 2.1.1.72 | MetaCyc_GHO5_406_MONOMER or MetaCyc_GHO5_807_MONOMER or MetaCyc_GHO5_1546_MONOMER or MetaCyc_GHO5_1776_MONOMER or MetaCyc_GHO5_2038_MONOMER or MetaCyc_GHO5_2643_MONOMER | -
MNXR49917_i | S-adenosyl-L-methionine + a reduced flavodoxin + a [formate C acetyltransferase]-glycine <=> a [formate C acetyltransferase]-glycin -2-yl radical + a flavodoxin semiquinone + 5'-deoxyadenosine + L-methionine zwitterion | intracellular | 1.97.1.4 | MetaCyc_GHO5_2289_MONOMER | -
MNXR57578_i | 2 H(+) + 2-iminoacetate + 5'-deoxyadenosine + L-methionine zwitterion + 4-methylphenol + an oxidized electron acceptor <=> S-adenosyl-L-methionine + AH2 + L-tyrosine zwitterion | intracellular | 4.1.99.19 | MetaCyc_GHO5_2361_MONOMER | -
MNXR62055_i | H2O + 3-demethylubiquinol-8 + an oxidized electron acceptor <=> 5-methoxy-2-methyl-3-octaprenylhydroquinone + AH2 + dioxygen | intracellular | 1.14.-.- | MetaCyc_GHO5_2166_MONOMER | -
MNXR36762_i | H(+) + 5-methoxy-2-methyl-3-octaprenylhydroquinone + S-adenosyl-L-homocysteine <=> S-adenosyl-L-methionine + 6-methoxy-2-octaprenylhydroquinone | intracellular | 2.1.1.201 | MetaCyc_GHO5_603_MONOMER | -
MNXR36761_i | H2O + NADP(+) + 6-methoxy-2-octaprenylhydroquinone <=> H(+) + 2-methoxy-6-(all-trans-octaprenyl)phenol + dioxygen + NADPH | intracellular | 1.14.13.- | MetaCyc_GHO5_2166_MONOMER | -
L-phenylalanine,tetrahydrobiopterin:oxygen oxidoreductase(4-hydroxylating) | 5,6,7,8-tetrahydrobiopterin + dioxygen + L-phenylalanine <=> 4a-hydroxytetrahydrobiopterin + L-tyrosine zwitterion | intracellular | 1.14.16.1 | - | -
RXN-13991 | a 7,8-dihydroxy-long-chain acyl-[acp]: + dioxygen + a reduced flavodoxin <=> 7-oxoheptanoyl-[acyl-carrier-protein]: + an n-alkanal + 2 H2O + an oxidized flavodoxin | intracellular | - | - | -
RXN-13834 | acyl-[acyl-carrier protein] + 2 a reduced flavodoxin + 3 dioxygen <=> a pimelyl-[acp] + an n-alkanal + 2 an oxidized flavodoxin + 3 H2O + H(+) | intracellular | - | - | -
RXN-13836 | a 7-hydroxy-long-chain acyl-[acp]: + a reduced flavodoxin + dioxygen <=> a 7,8-dihydroxy-long-chain acyl-[acp]: + an oxidized flavodoxin + H2O | intracellular | - | - | -
RXN-13835 | acyl-[acyl-carrier protein] + a reduced flavodoxin + dioxygen <=> a 7-hydroxy-long-chain acyl-[acp]: + an oxidized flavodoxin + H2O | intracellular | - | - | -
MNXR24366_i | H2O + dGTP(3-) + an oxidized flavodoxin <=> a reduced flavodoxin + GTP | intracellular | - | - | -
MNXR24363_i | H2O + dCTP(3-) + an oxidized flavodoxin <=> a reduced flavodoxin + CTP(3-) | intracellular | - | - | -
MNXR24364_i | H2O + an oxidized flavodoxin + dUTP(3-) <=> UTP (3-) + a reduced flavodoxin | intracellular | - | - | -
MNXR24365_i | H2O + dATP + an oxidized flavodoxin <=> ATP + a reduced flavodoxin | intracellular | - | - | -
MNXR24870_i | diphosphate(3-) + a uridylylated PII protein <=> a PII protein + UTP (3-) | intracellular | 2.7.7.59 | MetaCyc_GHO5_1442_MONOMER | -
MNXR24844_i | ATP + a tRNA precursor + 2 CTP(3-) <=> 3 diphosphate(3-) + a tRNA containing a 3' CCA end | intracellular | 2.7.7.72 | MetaCyc_GHO5_2323_MONOMER | -
MNXR14612_i | diphosphate(3-) + RNA <=> RNA + ribonucleoside triphosphate | intracellular | 2.7.7.48, 2.7.7.6 | MetaCyc_GHO5_944_MONOMER or MetaCyc_GHO5_254_MONOMER or MetaCyc_GHO5_255_MONOMER or MetaCyc_GHO5_287_MONOMER or MetaCyc_GHO5_465_MONOMER | -
MNXR61660_i | RNA + H2O <=> a 3' phosphooligonucleotide + nucleoside 3'-phosphate | intracellular | 3.1.27.1, 3.1.27.5 | MetaCyc_GHO5_750_MONOMER or MetaCyc_GHO5_90_MONOMER | -
MNXR17217_i | RNA + ribonucleoside diphosphate <=> RNA + phosphate | intracellular | 2.7.7.56, 2.7.7.8 | MetaCyc_GHO5_2688_MONOMER or MetaCyc_GHO5_1951_MONOMER | -
ATP:nucleoside-diphosphate phosphotransferase | H(+) + ATP + ribonucleoside diphosphate <=> ribonucleoside triphosphate + ADP | intracellular | 2.7.4.6 | MetaCyc_GHO5_690_MONOMER | -
2'-Deoxyribonucleoside triphosphate:oxydized-thioredoxin 2'-oxidoreductase | thioredoxin + ribonucleoside triphosphate <=> thioredoxin disulfide + H2O + 2'-deoxyribonucleoside triphosphate | intracellular | 1.17.4.2 | MetaCyc_GHO5_2288_MONOMER | -
Deoxynucleoside triphosphate:DNA deoxynucleotidyltransferase | 2'-deoxyribonucleoside triphosphate + DNA <=> diphosphate(3-) + DNA | intracellular | 2.7.7.31, 2.7.7.49, 2.7.7.7 | MetaCyc_GHO5_1860_MONOMER or MetaCyc_GHO5_117_MONOMER or MetaCyc_GHO5_558_MONOMER or MetaCyc_GHO5_908_MONOMER or MetaCyc_GHO5_990_MONOMER or MetaCyc_GHO5_1036_MONOMER or MetaCyc_GHO5_1420_MONOMER or MetaCyc_GHO5_1446_MONOMER or MetaCyc_GHO5_2561_MONOMER or MetaCyc_GHO5_2741_MONOMER or MetaCyc_GHO5_3042_MONOMER or MetaCyc_GHO5_3312_MONOMER | -
MNXR61655_i | H2O + a RNA-DNA hybrid <=> DNA + a nucleoside monophosphate | intracellular | 3.1.26.4 | MetaCyc_GHO5_732_MONOMER or MetaCyc_GHO5_907_MONOMER | -
MNXR36848_i | a nucleoside monophosphate <=> RNase II degradation substrate mRNA | intracellular | 3.1.13.1 | MetaCyc_GHO5_90_MONOMER or MetaCyc_GHO5_750_MONOMER | -
MNXR37998_i | a tRNA precursor with a 5' extension and a long 3' trailer <=> a tRNA precursor with a 5' extension and a short 3' extension + a nucleoside monophosphate | intracellular | 3.1.13.1 | MetaCyc_GHO5_90_MONOMER or MetaCyc_GHO5_750_MONOMER | -
MNXR38001_i | a tRNA precursor with a 5' extension and a short 3' extension <=> a tRNA precursor with a 5' extension + a nucleoside monophosphate | intracellular | 3.1.13.5 | - | -
MNXR37944_i | a tRNA precursor with a 5' extension and a long 3' trailer <=> a tRNA precursor with a 5' extension + a nucleoside monophosphate | intracellular | 3.1.13.1 | MetaCyc_GHO5_90_MONOMER | -
MNXR37999_i | ribonucleoside diphosphate + a tRNA precursor with a 5' extension <=> a tRNA precursor with a 5' extension and a short 3' extension + phosphate | intracellular | 2.7.7.56 | MetaCyc_GHO5_2688_MONOMER | -
MNXR19665_i | a tRNA precursor with a 5' extension and a short 3' extension <=> a single-stranded RNA + a tRNA precursor with a short 3' extension | intracellular | 3.1.26.5 | MetaCyc_GHO5_750_MONOMER or MetaCyc_GHO5_3309_MONOMER | -
MNXR24308_i | a tRNA precursor with a 5' extension <=> a single-stranded RNA + an uncharged tRNA | intracellular | 3.1.26.5 | MetaCyc_GHO5_750_MONOMER or MetaCyc_GHO5_3309_MONOMER | -
MNXR19663_i | RNase III mRNA processing substrate <=> RNase III processing product mRNA + 2 a single-stranded RNA | intracellular | 3.1.26.3 | MetaCyc_GHO5_750_MONOMER or MetaCyc_GHO5_1495_MONOMER | -
MNXR19661_i | RNase E degradation substrate mRNA <=> a single-stranded RNA | intracellular | 3.1.26.12 | MetaCyc_GHO5_750_MONOMER or MetaCyc_GHO5_1099_MONOMER | -
MNXR24321_i | RNase E mRNA processing substrate <=> RNase E processing product mRNA + a single-stranded RNA | intracellular | 3.1.26.12 | MetaCyc_GHO5_750_MONOMER or MetaCyc_GHO5_1099_MONOMER | -
MNXR24322_i | 5S rRNA + 2 a single-stranded RNA <=> 9S rRNA | intracellular | 3.1.26.12 | MetaCyc_GHO5_750_MONOMER or MetaCyc_GHO5_1099_MONOMER | -
MNXR24323_i | RNase G degradation substrate mRNA <=> 2 a single-stranded RNA | intracellular | 3.1.26.12 | MetaCyc_GHO5_750_MONOMER or MetaCyc_GHO5_1099_MONOMER | -
MNXR38002_i | a tRNA precursor with a short 3' extension <=> an uncharged tRNA + a nucleoside monophosphate | intracellular | 3.1.13.5 | - | -
MNXR38000_i | ribonucleoside diphosphate + an uncharged tRNA <=> a tRNA precursor with a short 3' extension + phosphate | intracellular | 2.7.7.56 | MetaCyc_GHO5_2688_MONOMER | -
MNXR38004_i | a nucleoside monophosphate <=> mutated tRNA | intracellular | 3.1.13.1 | MetaCyc_GHO5_90_MONOMER | -
MNXR61637_i | H2O + single-stranded DNA <=> a single-stranded oligodeoxyribonucleotide + a nucleoside monophosphate | intracellular | 3.1.11.6 | MetaCyc_GHO5_1132_MONOMER or MetaCyc_GHO5_2356_MONOMER or MetaCyc_GHO5_2432_MONOMER | -
RXN0-7023 | RNase R degradation substrate RNA: + H2O <=> a nucleoside monophosphate + a diribonucleotide: | intracellular | - | MetaCyc_GHO5_2607_MONOMER | -
MNXR61639_i | H2O + oligonucleotide <=> a nucleoside monophosphate | intracellular | 3.1.13.3 | MetaCyc_GHO5_2347_MONOMER | -
MNXR36846_i | DNA <=> DNA + a nucleoside monophosphate | intracellular | 3.1.11.2 | MetaCyc_GHO5_2482_MONOMER or MetaCyc_GHO5_3280_MONOMER | -
5'-ribonucleotide phosphohydrolase | H2O + a nucleoside monophosphate <=> ribonucleoside + phosphate | intracellular | 3.1.3.31, 3.1.3.5 | MetaCyc_GHO5_366_MONOMER | -
MNXR37948_i | DNA <=> a nucleoside monophosphate | intracellular | 3.1.11.- | MetaCyc_GHO5_1860_MONOMER | -
MNXR36856_i | ATP + DNA <=> ADP + a double stranded DNA with 5'-terminal phosphate + phosphate | intracellular | 3.1.21.3 | MetaCyc_GHO5_1204_MONOMER or MetaCyc_GHO5_1205_MONOMER or MetaCyc_GHO5_1547_MONOMER or MetaCyc_GHO5_1551_MONOMER | -
MNXR36914_i | DNA + 2,6-diamino-5-formamido-4-hydroxypyrimidine <=> a DNA containing ring-opened 7-methylguanine + H2O | intracellular | 3.2.2.23 | MetaCyc_GHO5_326_MONOMER | -
MNXR24313_i | a polycistronic tRNA precursor <=> a tRNA precursor with a 5' extension and a short 3' extension + a polycistronic tRNA precursor | intracellular | 3.1.26.12 | MetaCyc_GHO5_750_MONOMER or MetaCyc_GHO5_1099_MONOMER | -
MNXR24306_i | a polycistronic tRNA precursor <=> a polycistronic tRNA precursor + a tRNA precursor with a 5' extension and a long 3' trailer | intracellular | 3.1.26.12 | MetaCyc_GHO5_750_MONOMER or MetaCyc_GHO5_1099_MONOMER | -
MNXR63929_i | H2O + messenger RNA <=> diphosphate(3-) + an mRNA with a 5'-monophosphate | intracellular | 3.6.1.- | MetaCyc_GHO5_612_MONOMER | -
MNXR21418_i | a carboxy-adenylated small subunit of molybdopterin synthase + diphosphate(3-) <=> a small subunit of molybdopterin synthase + ATP | intracellular | 2.7.7.80 | MetaCyc_GHO5_57_MONOMER | -
MNXR63860_i | H(+) + MoO2-molybdopterin cofactor + GTP <=> diphosphate(3-) + Mo(VI)-molybdopterin guanine dinucleotide | intracellular | 2.7.7.77 | MetaCyc_GHO5_39_MONOMER | -
MNXR62640_i | 2 H(+) + 2-Methyl-4-amino-5-hydroxymethylpyrimidine diphosphate + 2-(2-carboxy-4-methylthiazol-5-yl)ethyl phosphate <=> diphosphate(3-) + CO(2) + thiamine(1+) monophosphate(2-) | intracellular | 2.5.1.3 | MetaCyc_GHO5_2706_MONOMER | -
MNXR20389_i | glycine + a [glycine-cleavage complex H protein] N6-lipoyl-L-lysine <=> a [glycine-cleavage complex H protein] N6-aminomethyldihydrolipoyl-L-lysine + CO(2) | intracellular | 1.4.4.2 | MetaCyc_GHO5_2767_MONOMER | -
(S)-3-methyl-2-oxopentanoate:NAD+ 2-oxidoreductase (CoA-methylbutanoylating) | CoA + (S)-3-methyl-2-oxovalerate + NAD(+) <=> NADH(2-) + CO(2) + 2-methylbutanoyl-CoA | intracellular | 1.2.1.-, 1.2.1.25 | MetaCyc_GHO5_2300_MONOMER | -
MNXR36760_i | an oxidized electron-transfer flavoprotein + 2-methylbutanoyl-CoA <=> a reduced electron-transfer flavoprotein + 2-methylbut-2-enoyl-CoA | intracellular | 1.3.8.5 | - | -
MNXR61470_i | a reduced electron-transfer flavoprotein + L-glutamine residue <=> an ubiquinol + an oxidized electron-transfer flavoprotein | intracellular | 1.5.5.1 | MetaCyc_GHO5_2947_MONOMER | -
MNXR64189_i | succinate(2-) + L-glutamine residue <=> an ubiquinol + fumarate(2-) | intracellular | 1.3.5.1 | MetaCyc_GHO5_2454_MONOMER | -
MNXR61449_i | 2 a reduced c-type cytochrome + L-glutamine residue <=> an ubiquinol + 2 ferricytochrome c | intracellular | 1.10.2.2 | MetaCyc_GHO5_2943_MONOMER or MetaCyc_GHO5_2944_MONOMER or MetaCyc_GHO5_2945_MONOMER | -
MNXR63940_i | nitrite + H2O + L-glutamine residue <=> an ubiquinol + nitrate | intracellular | 1.7.99.4 | MetaCyc_GHO5_2114_MONOMER or MetaCyc_GHO5_2111_MONOMER | -
MNXR63900_i | L-glutamine residue + sn-glycerol 3-phosphate(2-) <=> an ubiquinol + glycerone phosphate | intracellular | 1.1.5.3 | - | -
MNXR62045_i | 5 H(+) + NADH(2-) + L-glutamine residue <=> 4 H(+) + an ubiquinol + NAD(+) | intracellular | 1.6.5.3 | MetaCyc_GHO5_1250_MONOMER or MetaCyc_GHO5_535_MONOMER or MetaCyc_GHO5_536_MONOMER or MetaCyc_GHO5_537_MONOMER or MetaCyc_GHO5_538_MONOMER or MetaCyc_GHO5_539_MONOMER or MetaCyc_GHO5_540_MONOMER or MetaCyc_GHO5_541_MONOMER or MetaCyc_GHO5_544_MONOMER or MetaCyc_GHO5_545_MONOMER or MetaCyc_GHO5_546_MONOMER or MetaCyc_GHO5_547_MONOMER or MetaCyc_GHO5_548_MONOMER or MetaCyc_GHO5_1516_MONOMER | -
MNXR63948_i | (S)-dihydroorotate + L-glutamine residue <=> an ubiquinol + orotate | intracellular | 1.3.5.2, 1.3.99.11 | MetaCyc_GHO5_1986_MONOMER | -
MNXR63912_i | H(+) + NADH(2-) + L-glutamine residue <=> an ubiquinol + NAD(+) | intracellular | 1.6.5.3, 1.6.5.9 | MetaCyc_GHO5_1250_MONOMER | -
MNXR21696_i | H(+) + an ubiquinol + S-adenosyl-L-homocysteine <=> S-adenosyl-L-methionine + a demethylated ubiquinol | intracellular | 2.1.1.64 | MetaCyc_GHO5_978_MONOMER | -
MNXR24845_i | S-adenosyl-L-homocysteine + N7-methylguanine46 in tRNA <=> guanine46 in tRNA + S-adenosyl-L-methionine | intracellular | 2.1.1.33 | MetaCyc_GHO5_433_MONOMER or MetaCyc_GHO5_2233_MONOMER | -
MNXR62389_i | S-adenosyl-L-homocysteine + malonyl-CoA methyl ester <=> S-adenosyl-L-methionine + malonyl-CoA | intracellular | 2.1.1.197 | MetaCyc_GHO5_3174_MONOMER | -
MNXR63796_i | H(+) + a dodecanoyl-[acp] + malonyl-CoA <=> CoA + CO(2) + a 3-oxo-myristoyl-[acp] | intracellular | 2.3.1.41 | MetaCyc_GHO5_580_MONOMER | -
MNXR63219_i | H(+) + a 2(R)-hydroperoxy fatty acid <=> CO(2) + H2O + fatty aldehyde | intracellular | - | - | -
MNXR64148_i | H2O + fatty aldehyde + NAD(+) <=> 2 H(+) + NADH(2-) + a straight chain 2,3,4-saturated fatty acid | intracellular | 1.2.1.- | MetaCyc_GHO5_2333_MONOMER | -
MNXR64149_i | diphosphate(3-) + AMP + a straight chain 2,3,4-saturated fatty acyl CoA <=> CoA + ATP + a straight chain 2,3,4-saturated fatty acid | intracellular | 6.2.1.- | MetaCyc_GHO5_2170_MONOMER | -
MNXR61473_i | H(+) + NADH(2-) + a [lipoyl-carrier protein] N6-lipoyl-L-lysine <=> a [lipoyl-carrier protein] N6-dihydrolipoyl-L-lysine + NAD(+) | intracellular | 1.8.1.4 | MetaCyc_GHO5_131_MONOMER or MetaCyc_GHO5_1522_MONOMER or MetaCyc_GHO5_2448_MONOMER | -
MNXR22908_i | H(+) + NADH(2-) + 2-methylbutanal <=> 2-methylbutan-1-ol + NAD(+) | intracellular | 1.1.1.1 | MetaCyc_GHO5_2414_MONOMER | -
MNXR61443_i | H(+) + NADH(2-) + 2-methylacetoacetyl-CoA(4-) <=> 2-methyl-3-hydroxybutyryl-CoA + NAD(+) | intracellular | 1.1.1.178 | MetaCyc_GHO5_707_MONOMER | -
MNXR64201_i | H2O + 2-methylbut-2-enoyl-CoA <=> 2-methyl-3-hydroxybutyryl-CoA | intracellular | 4.2.1.17 | MetaCyc_GHO5_1017_MONOMER or MetaCyc_GHO5_66_MONOMER or MetaCyc_GHO5_218_MONOMER or MetaCyc_GHO5_219_MONOMER or MetaCyc_GHO5_801_MONOMER or MetaCyc_GHO5_810_MONOMER or MetaCyc_GHO5_1884_MONOMER | -
MNXR22890_i | H(+) + NADH(2-) + isobutyraldehyde <=> isobutanol + NAD(+) | intracellular | 1.1.1.1 | MetaCyc_GHO5_2414_MONOMER | -
MNXR22689_i | H(+) + NADH(2-) + 3-indoleglycolaldehyde <=> NAD(+) + indole-3-glycol | intracellular | 1.1.1.1 | MetaCyc_GHO5_2414_MONOMER | -
MNXR21032_i | H(+) + NADH(2-) + (5-hydroxyindol-3-yl)acetaldehyde <=> NAD(+) + 5-hydroxytryptophol | intracellular | 1.1.1.1 | MetaCyc_GHO5_2414_MONOMER | -
3-Methylbutanol:NAD(P) oxidoreductase | H(+) + NADH(2-) + 3-methylbutanal <=> isoamylol + NAD(+) | intracellular | 1.1.1.1, 1.1.1.265 | MetaCyc_GHO5_2414_MONOMER | -
RXN66-478 | phytol + NAD(+) <=> phytenal: C20H38O + NADH(2-) + H(+) | intracellular | - | MetaCyc_GHO5_2414_MONOMER | -
MNXR21100_i | H(+) + NADH(2-) + 3-methoxy-4-hydroxyphenylglycolaldehyde <=> 3-methoxy-4-hydroxyphenylglycol + NAD(+) | intracellular | 1.1.1.1 | MetaCyc_GHO5_2414_MONOMER | -
Secondary_alcohol:NAD+ oxidoreductase | H(+) + NADH(2-) + ketone <=> a secondary alcohol + NAD(+) | intracellular | 1.1.1.1, 1.1.1.- | MetaCyc_GHO5_2414_MONOMER | -
MNXR22914_i | H(+) + NADH(2-) + 3-methylthiopropanal <=> 3-methylthiopropanol + NAD(+) | intracellular | 1.1.1.1 | MetaCyc_GHO5_2414_MONOMER | -
MNXR20704_i | H2O + octanal + NAD(+) <=> 2 H(+) + NADH(2-) + octanoate | intracellular | 1.2.1.3 | MetaCyc_GHO5_678_MONOMER or MetaCyc_GHO5_2243_MONOMER or MetaCyc_GHO5_2333_MONOMER | -
MNXR22348_i | NADH(2-) + H2O <=> (6S)-6beta-hydroxy-1,4,5,6-tetrahydronicotinamide adenine dinucleotide | intracellular | - | - | -